One subsystem of AGORA2 Staphylococcus aureus subsp aureus CIG1242, a genome-scale metabolic model of Staphylococcus aureus subsp aureus CIG1242, version 2.01: 5 reactions and 4 genes.

reaction | equation | compartment | EC | gene rule | PMID
Dimethylallyltranstransferase | Dimethylallyl diphosphate + Isopentenyl diphosphate => Geranyl diphosphate + Diphosphate | cytosol | 2.5.1.1 | unknown genes and DH55_RS12250 | -
Geranyltranstransferase | Geranyl diphosphate + Isopentenyl diphosphate => Farnesyl diphosphate + Diphosphate | cytosol | 2.5.1.10 | unknown genes and DH55_RS12250 and unknown gene | -
Farnesyltranstransferase | Farnesyl diphosphate + Isopentenyl diphosphate => 2-trans,6-trans,10-trans-geranylgeranyl diphosphate(3-) + Diphosphate | cytosol | 2.5.1.29 | DH55_RS11650 or DH55_RS11660 | -
Farnesyltranstransferase (Trans, Trans, Cis-Geranylgeranyl Diphosphate-Generating) | Farnesyl diphosphate + Isopentenyl diphosphate => Diphosphate + trans,trans,cis-Geranylgeranyl diphosphate | cytosol | 2.5.1.- | DH55_RS10415 | -
(R)-Mevalonate:NADP+ Oxidoreductase (Coa Acylating) | Coenzyme A + (R)-mevalonate + 2 Nicotinamide adenine dinucleotide phosphate <=> 2 proton + Hydroxymethylglutaryl-CoA + 2 Nicotinamide adenine dinucleotide phosphate - reduced | cytosol | 1.1.1.34 | - | -

Subsystem: Cholesterol metabolism